Membrane Lipid Metabolism in an organism or community that the file does not name
Subsystem of iUL909 (iAMB-RWTH-Aachen/Opol-GSMM), a genome-scale metabolic model of an organism or community that the file does not name. It holds 4 reactions and 6 genes.
The model file names no subsystems; reactions are grouped by the subsystem or pathway that their identifiers have in BiGG, VMH, KEGG or MetaCyc, so a group may be only a fragment of its pathway.

1. 3-hydroxyacyl-CoA dehydratase (3-hydroxybutanoyl-CoA) (ECOAH1), EC 4.2.1.-, 1.1.1.378
   Crotonoyl-CoA + H2O → (S)-3-Hydroxybutanoyl-CoA  (cytosol)
   Genes: OGAPODRAFT_16776 or OGAPODRAFT_81917

2. 3-hydroxyacyl-CoA dehydrogenase (acetoacetyl-CoA) (HACD1), EC 1.1.1.62, 1.1.1.289
   (S)-3-Hydroxybutanoyl-CoA + NAD+ → Acetoacetyl-CoA + H+ + NADH  (cytosol)
   Genes: OGAPODRAFT_15214 or OGAPODRAFT_16476

3. Acetyl-CoA ACP transacylase (ACOATA), EC 2.3.1.86
   acyl carrier protein + Acetyl-CoA ⇌ Acetyl-ACP + CoA  (cytosol)
   Genes: OGAPODRAFT_89872 and OGAPODRAFT_16241
   Note: PAS_chr1-1_0008 and PAS_chr1-4_0295

4. Malonyl-CoA-ACP transacylase (MCOATA), EC 2.3.1.86
   acyl carrier protein + Malonyl-CoA ⇌ CoA + Malonyl-[acyl-carrier protein]  (cytosol)
   Genes: OGAPODRAFT_89872 and OGAPODRAFT_16241
   Note: PAS_chr1-1_0008 and PAS_chr1-4_0295